Inorganic Ion Transport and Metabolism in an organism or community that the file does not name
Subsystem of P3_F8 (Mvgnu/glyclact), a genome-scale metabolic model of an organism or community that the file does not name. It holds 76 reactions and 91 genes.
The model file names no subsystems; reactions are grouped by the subsystem or pathway that their identifiers have in BiGG, VMH, KEGG or MetaCyc, so a group may be only a fragment of its pathway.

1. Silver transport out via proton antiport (AGt3)
   Silver [cytosol] + H+ [extracellular space] => Silver [extracellular space] + H+ [cytosol]
   Genes: (PALJNNCD_01190 and PALJNNCD_03511) or (PALJNNCD_03509 and PALJNNCD_03510 and PALJNNCD_03511 and PALJNNCD_03512)
   MetaNetX MNXR95620

2. Arsenate reductase (ASR), EC 1.20.4.1
   Arsenate + 2 Reduced glutathione + 2 H+ => Arsenite + Oxidized glutathione + H2O  (cytosol)
   Genes: PALJNNCD_00503 or (PALJNNCD_00157 and PALJNNCD_02693)
   MetaNetX MNXR96113

3. Calcium (Ca+2) transport out via proton antiport (periplasm) (CA2t3pp)
   Calcium [cytosol] + H+ [periplasm] => Calcium [periplasm] + H+ [cytosol]
   Genes: PALJNNCD_00424
   MetaNetX MNXR96437

4. Calcium / sodium antiporter (1:1) (CAt6pp)
   Calcium [cytosol] + Sodium [periplasm] <=> Calcium [periplasm] + Sodium [cytosol]
   Genes: PALJNNCD_01677
   Rhea 29255, 29256; MetaNetX MNXR96460

5. Chloride transport out via proton antiport (2:1) (periplasm) (CLt3_2pp)
   2 Chloride [cytosol] + H+ [periplasm] => 2 Chloride [periplasm] + H+ [cytosol]
   Genes: PALJNNCD_02207 or PALJNNCD_03813
   Rhea 29567, 29568; MetaNetX MNXR96796

6. Cuprous Oxidase (Cu+1) (CU1Opp), EC 1.16.3
   4 Cu+ + 4 H+ + O2 => 4 Copper + 2 H2O  (periplasm)
   Genes: PALJNNCD_02232
   Rhea 30083, 30084; MetaNetX MNXR96948

7. Copper (Cu+2) ABC transporter (periplasm) (CU2abcpp), EC 3.6.3.4
   ATP [cytosol] + Copper [cytosol] + H2O [cytosol] => ADP [cytosol] + Copper [periplasm] + H+ [cytosol] + Phosphate [cytosol]
   Genes: PALJNNCD_04020
   Rhea 10376, 10377; MetaNetX MNXR96950

8. FMNH2-dependent monooxygenase (FDMO), EC 1.14.14.5
   Reduced FMN + Isethionic acid + O2 => FMN C17H19N4O9P + Glycolaldehyde + H2O + H+ + Sulfite  (cytosol)
   Genes: PALJNNCD_03042 or PALJNNCD_03195 or PALJNNCD_03959
   Rhea 29715, 29716; MetaNetX MNXR99485

9. FMNH2-dependent monooxygenase (methanesulfonate) (FDMO2), EC 1.14.14.34, 1.14.14.5
   Reduced FMN + Methanesulfonate + O2 => Formaldehyde + FMN C17H19N4O9P + H2O + H+ + Sulfite  (cytosol)
   Genes: PALJNNCD_03195
   Rhea 29307, 29308; KEGG R10206; MetaNetX MNXR99487

10. FMNH2-dependent monooxygenase (ethanesulfonate) (FDMO3)
   Ethanesulfonate + Reduced FMN + O2 => Acetaldehyde + FMN C17H19N4O9P + H2O + H+ + Sulfite  (cytosol)
   Genes: PALJNNCD_03195
   Rhea 29727, 29728; MetaNetX MNXR99489

11. FMNH2-dependent monooxygenase (butanesulfonate) (FDMO4), EC 1.14.14.5
   Butanesulfonate + Reduced FMN + O2 => Butanal + FMN C17H19N4O9P + H2O + H+ + Sulfite  (cytosol)
   Genes: PALJNNCD_03195
   MetaNetX MNXR99491

12. FMNH2-dependent monooxygenase (sulfoacetate) (FDMO6)
   Reduced FMN + O2 + Sulfoacetate => FMN C17H19N4O9P + Glyoxylate + H2O + H+ + Sulfite  (cytosol)
   Genes: PALJNNCD_03195
   Rhea 29311, 29312; MetaNetX MNXR99495

13. Ferric-dicitrate reductase via nadph (FE3DCITR5)
   2 Fe(III)dicitrate + NADPH => 4 Citrate + 2 Fe2+ + H+ + NADP+  (cytosol)

14. Iron (Fe+2) transport out via proton antiport (periplasm) (FE2t3pp)
   Fe2+ [cytosol] + H+ [periplasm] => Fe2+ [periplasm] + H+ [cytosol]
   Genes: PALJNNCD_00111
   Rhea 29439, 29440; MetaNetX MNXR99506

15. Iron (II) transport via ABC system (periplasm) (FE2abcpp)
   ATP [cytosol] + Fe2+ [periplasm] + H2O [cytosol] => ADP [cytosol] + Fe2+ [cytosol] + H+ [cytosol] + Phosphate [cytosol]
   Genes: PALJNNCD_02445 or PALJNNCD_02716
   MetaNetX MNXR99504

16. Ferroxidase (FEROc), EC 1.16.3.1
   4 Fe2+ + 4 H+ + O2 => 4 Iron (Fe3+) + 2 H2O  (cytosol)
   Genes: PALJNNCD_03543
   Rhea 11148, 11149; KEGG R00078; MetaNetX MNXR99561

17. Iron (II) transport in via proton symport (periplasm) (FE2t2pp)
   Fe2+ [periplasm] + H+ [periplasm] => Fe2+ [cytosol] + H+ [cytosol]
   Genes: PALJNNCD_03820
   Rhea 29579, 29580; MetaNetX MNXR99501

18. Ferroxidase (FEROpp), EC 1.16.3.1
   4 Fe2+ + 4 H+ + O2 => 4 Iron (Fe3+) + 2 H2O  (periplasm)
   Genes: PALJNNCD_02232 or PALJNNCD_04558
   Rhea 11148, 11149; KEGG R00078; MetaNetX MNXR99561

19. Iron (III) transport via ABC system (periplasm to cytoplasm) (FE3abcpp), EC 3.6.3.30
   ATP [cytosol] + Iron (Fe3+) [periplasm] + H2O [cytosol] => ADP [cytosol] + Iron (Fe3+) [cytosol] + H+ [cytosol] + Phosphate [cytosol]
   Genes: PALJNNCD_03228 or PALJNNCD_04363 or (PALJNNCD_04363 and PALJNNCD_04365)
   Rhea 12332, 12333; MetaNetX MNXR99525

20. Iron transport from ferric-dicitrate via ABC system (periplasm) (FE3DCITabcpp)
   ATP [cytosol] + Fe(III)dicitrate [periplasm] + H2O [cytosol] => ADP [cytosol] + 2 Citrate [cytosol] + Iron (Fe3+) [cytosol] + H+ [cytosol] + Phosphate [cytosol]
   Genes: (PALJNNCD_02209 and PALJNNCD_02210 and PALJNNCD_02211) or (PALJNNCD_02944 and PALJNNCD_02945 and PALJNNCD_02946)
   MetaNetX MNXR99508

21. Fe-enterobactin transport via ABC system (periplasm) (FEENTERabcpp), EC 3.6.3.34
   ATP [cytosol] + Fe-enterobactin [periplasm] + H2O [cytosol] => ADP [cytosol] + Fe-enterobactin [cytosol] + H+ [cytosol] + Phosphate [cytosol]
   MetaNetX MNXR99546

22. Fe-enterobactin reduction (Fe(III)-unloading) (FEENTERR3)
   2 Fe-enterobactin + Reduced riboflavin => 2 Enterochelin + 2 Fe2+ + 2 H+ + Riboflavin C17H20N4O6  (cytosol)
   MetaNetX MNXR99545

23. Enterochelin transport (secretion periplasm) (FEENTERtex)
   Enterochelin [periplasm] + H+ [periplasm] => Enterochelin [extracellular space] + H+ [cytosol]
   Genes: PALJNNCD_00975
   MetaNetX MNXR99548

24. Ferroxamine transport via ABC system (periplasm) (FEOXAMabcpp)
   ATP [cytosol] + Generic ferrioxamine-Fe-III [periplasm] + H2O [cytosol] => ADP [cytosol] + Generic ferrioxamine-Fe-III [cytosol] + H+ [cytosol] + Phosphate [cytosol]
   Genes: (PALJNNCD_02209 and PALJNNCD_02211) or (PALJNNCD_02209 and PALJNNCD_02210 and PALJNNCD_02211) or (PALJNNCD_02944 and PALJNNCD_02945 and PALJNNCD_02946)
   MetaNetX MNXR143100

25. Ferroxamine reductase (FEOXAMR1)
   FADH2 + 2 Generic ferrioxamine-Fe-III => FAD + 2 Fe2+ + 2 Ferroxamine minus Fe(3) + 2 H+  (cytosol)
   Genes: PALJNNCD_03976
   MetaNetX MNXR143097

26. Ferroxamine (minus Fe3) secretion (to periplasm) (FEOXAMUtpp)
   Ferroxamine minus Fe(3) [cytosol] + H+ [periplasm] => Ferroxamine minus Fe(3) [periplasm] + H+ [cytosol]
   MetaNetX MNXR99555

27. Ferroxamine (minus Fe3) secretion (to extracellular) (FEOXAMUtex)
   Ferroxamine minus Fe(3) [periplasm] + H+ [periplasm] => Ferroxamine minus Fe(3) [extracellular space] + H+ [cytosol]
   MetaNetX MNXR99554

28. Ferroxamine reductase (FEOXAMR2)
   2 Generic ferrioxamine-Fe-III + Reduced FMN => 2 Fe2+ + 2 Ferroxamine minus Fe(3) + FMN C17H19N4O9P + 2 H+  (cytosol)
   Genes: PALJNNCD_03976
   MetaNetX MNXR143098

29. Ferroxamine reductase (FEOXAMR3)
   2 Generic ferrioxamine-Fe-III + Reduced riboflavin => 2 Fe2+ + 2 Ferroxamine minus Fe(3) + 2 H+ + Riboflavin C17H20N4O6  (cytosol)
   Genes: PALJNNCD_03976
   MetaNetX MNXR143099

30. Mercury (Hg+2) ABC transporter (periplasm) (HG2abcpp)
   ATP [cytosol] + H2O [cytosol] + Mercury charged 2 [cytosol] => ADP [cytosol] + H+ [cytosol] + Mercury charged 2 [periplasm] + Phosphate [cytosol]
   Genes: PALJNNCD_04020
   MetaNetX MNXR100623

31. Mercury (Hg+2) transport out via proton antiport (periplasm) (HG2t3pp)
   H+ [periplasm] + Mercury charged 2 [cytosol] => H+ [cytosol] + Mercury charged 2 [periplasm]
   Genes: PALJNNCD_00111
   MetaNetX MNXR100624

32. Magnesium (+2) transport in via diffusion (MG2tpp)
   Magnesium [periplasm] => Magnesium [cytosol]
   Genes: PALJNNCD_00107 or PALJNNCD_00513 or PALJNNCD_04035
   Rhea 29827, 29828; MetaNetX MNXR101507

33. Magnesium (Mg+2) ABC transporter (ubtake, periplasm) (MG2uabcpp), EC 3.6.3.2
   ATP [cytosol] + H2O [cytosol] + Magnesium [periplasm] => ADP [cytosol] + H+ [cytosol] + Magnesium [cytosol] + Phosphate [cytosol]
   Genes: PALJNNCD_00153 or PALJNNCD_01760
   Rhea 10260, 10261; MetaNetX MNXR101505

34. Molybdate transport via ABC system (periplasm) (MOBDabcpp), EC 3.6.3.29
   ATP [cytosol] + H2O [cytosol] + Molybdate [periplasm] => ADP [cytosol] + H+ [cytosol] + Molybdate [cytosol] + Phosphate [cytosol]
   Genes: PALJNNCD_02128 or PALJNNCD_03597 or PALJNNCD_03598 or (PALJNNCD_00465 and PALJNNCD_00466 and PALJNNCD_00467) or (PALJNNCD_03596 and PALJNNCD_03597 and PALJNNCD_03598) or (PALJNNCD_00465 and PALJNNCD_00466 and PALJNNCD_00467 and PALJNNCD_00468) or (PALJNNCD_00466 and PALJNNCD_00467 and PALJNNCD_00468 and PALJNNCD_03924) or (PALJNNCD_00466 and PALJNNCD_00467 and PALJNNCD_03655 and PALJNNCD_03924)
   Rhea 22020, 22021; MetaNetX MNXR101689

35. Nitrious oxide transport (diffusion) (N2Otpp)
   Nitrous oxide [periplasm] <=> Nitrous oxide [cytosol]
   Genes: none (spontaneous)
   MetaNetX MNXR101797

36. Sodium proton antiporter (H:NA is 1.5) (periplasm) (NAt3_1p5pp)
   3 H+ [periplasm] + 2 Sodium [cytosol] => 3 H+ [cytosol] + 2 Sodium [periplasm]
   Genes: PALJNNCD_02638
   Rhea 29247, 29248; MetaNetX MNXR101914

37. Sodium proton antiporter (H:NA is 2) (periplasm) (NAt3_2pp)
   2 H+ [periplasm] + Sodium [cytosol] => 2 H+ [cytosol] + Sodium [periplasm]
   Genes: PALJNNCD_02321
   Rhea 29251, 29252; MetaNetX MNXR101915

38. Sodium transport out via proton antiport (cytoplasm to periplasm) (NAt3pp)
   H+ [periplasm] + Sodium [cytosol] => H+ [cytosol] + Sodium [periplasm]
   Genes: PALJNNCD_00424 or PALJNNCD_03460
   Rhea 29419, 29420; MetaNetX MNXR101803

39. Ammonia reversible transport (periplasm) (NH4tpp)
   Ammonium [periplasm] <=> Ammonium [cytosol]
   Genes: PALJNNCD_00678 (can also be spontaneous)
   Rhea 28747, 28748; MetaNetX MNXR101950

40. NO transport (diffusion) (NOtpp)
   Nitric oxide [periplasm] <=> Nitric oxide [cytosol]
   Genes: none (spontaneous)
   MetaNetX MNXR101998

41. O2 transport via diffusion (periplasm) (O2tpp)
   O2 [periplasm] <=> O2 [cytosol]
   Genes: none (spontaneous)
   MetaNetX MNXR102090

42. Phosphate reversible transport via symport (periplasm) (PIt2rpp)
   H+ [periplasm] + Phosphate [periplasm] => H+ [cytosol] + Phosphate [cytosol]
   Genes: PALJNNCD_02512
   Rhea 29939, 29940; MetaNetX MNXR102872

43. Phosphate export via facillated diffusion (periplasm) (PItpp)
   Phosphate [cytosol] => Phosphate [periplasm]
   Genes: PALJNNCD_00869

44. Phosphate transport via ABC system (uptake, periplasm) (PIuabcpp), EC 3.6.3.27
   ATP [cytosol] + H2O [cytosol] + Phosphate [periplasm] => ADP [cytosol] + H+ [cytosol] + 2 Phosphate [cytosol]
   Genes: PALJNNCD_03395 and PALJNNCD_03396 and PALJNNCD_03397 and PALJNNCD_03398
   Rhea 24440, 24441; MetaNetX MNXR102870

45. Salmochelin S4 Fe III transport via ABC system periplasm (SALCHS4FEabcpp)
   ATP [cytosol] + H2O [cytosol] + Salmochelin-S4-Fe-III [periplasm] => ADP [cytosol] + H+ [cytosol] + Phosphate [cytosol] + Salmochelin-S4-Fe-III [cytosol]
   MetaNetX MNXR104256

46. Salmochelin S4 Fe III reduction Fe III unloading (SALCHS4FER2)
   Reduced FMN + 2 Salmochelin-S4-Fe-III => 2 Fe2+ + FMN C17H19N4O9P + 4 H+ + 2 Salmochelin-S4  (cytosol)
   MetaNetX MNXR104254

47. Salmochelin S4 transport secretion periplasm (SALCHS4tex)
   H+ [periplasm] + Salmochelin-S4 [periplasm] => H+ [cytosol] + Salmochelin-S4 [extracellular space]
   MetaNetX MNXR104261

48. Selenatenate transport via ABC system (periplasm) (SELabcpp)
   ATP [cytosol] + H2O [cytosol] + Selenate [periplasm] => ADP [cytosol] + H+ [cytosol] + Phosphate [cytosol] + Selenate [cytosol]
   Genes: PALJNNCD_03924 or (PALJNNCD_00865 and PALJNNCD_03924) or (PALJNNCD_01471 and PALJNNCD_03193 and PALJNNCD_03194) or (PALJNNCD_00466 and PALJNNCD_00467 and PALJNNCD_00468 and PALJNNCD_03924) or (PALJNNCD_00466 and PALJNNCD_00467 and PALJNNCD_03655 and PALJNNCD_03924)

49. Selenate reductase (SELR)
   Menaquinol 8 + Selenate => H2O + Menaquinone 8 + Selenite  (cytosol)
   Genes: PALJNNCD_03154 or PALJNNCD_03156 or (PALJNNCD_03154 and PALJNNCD_03156)
   Rhea 34939, 34940; MetaNetX MNXR104323

50. Selenate transport via proton symport (periplasm) (SELtpp)
   2 H+ [periplasm] + Selenate [periplasm] => 2 H+ [cytosol] + Selenate [cytosol]
   Genes: PALJNNCD_00466 and PALJNNCD_00467 and PALJNNCD_00468 and PALJNNCD_03924
   MetaNetX MNXR104328

51. Selenite ABC transporter (periplasm) (SLNTabcpp)
   ATP [cytosol] + H2O [cytosol] + Selenite [periplasm] => ADP [cytosol] + H+ [cytosol] + Phosphate [cytosol] + Selenite [cytosol]
   Genes: (PALJNNCD_00466 and PALJNNCD_00467 and PALJNNCD_00468 and PALJNNCD_03924) or (PALJNNCD_00466 and PALJNNCD_00467 and PALJNNCD_03655 and PALJNNCD_03924)

52. Selenite transport via proton symport (periplasm) (SLNTtpp)
   H+ [periplasm] + Selenite [periplasm] => H+ [cytosol] + Selenite [cytosol]
   Genes: PALJNNCD_00466 and PALJNNCD_00467 and PALJNNCD_00468 and PALJNNCD_03924
   MetaNetX MNXR104445

53. Sulfate transport in via proton symport (periplasm to cytoplasm) (SO4t2pp)
   H+ [periplasm] + Sulfate [periplasm] => H+ [cytosol] + Sulfate [cytosol]
   Genes: PALJNNCD_00446 or PALJNNCD_02702
   Rhea 28574, 28575; MetaNetX MNXR104466

54. Sulfate transport via ABC system (periplasm) (SULabcpp), EC 3.6.3.25
   ATP [cytosol] + H2O [cytosol] + Sulfate [periplasm] => ADP [cytosol] + H+ [cytosol] + Phosphate [cytosol] + Sulfate [cytosol]
   Genes: PALJNNCD_02128 or PALJNNCD_03597 or PALJNNCD_03598 or (PALJNNCD_00865 and PALJNNCD_03924) or (PALJNNCD_00465 and PALJNNCD_00466 and PALJNNCD_00467) or (PALJNNCD_03596 and PALJNNCD_03597 and PALJNNCD_03598) or (PALJNNCD_00465 and PALJNNCD_00466 and PALJNNCD_00467 and PALJNNCD_00468) or (PALJNNCD_00466 and PALJNNCD_00467 and PALJNNCD_00468 and PALJNNCD_03924) or (PALJNNCD_00466 and PALJNNCD_00467 and PALJNNCD_03655 and PALJNNCD_03924)
   Rhea 10192, 10193; MetaNetX MNXR104655

55. Thiosulfate transport via ABC system (periplasm) (TSULabcpp), EC 3.6.3.25
   ATP [cytosol] + H2O [cytosol] + Thiosulfate [periplasm] => ADP [cytosol] + H+ [cytosol] + Phosphate [cytosol] + Thiosulfate [cytosol]
   Genes: PALJNNCD_02128 or (PALJNNCD_00865 and PALJNNCD_03924) or (PALJNNCD_00465 and PALJNNCD_00466 and PALJNNCD_00467) or (PALJNNCD_00465 and PALJNNCD_00466 and PALJNNCD_00467 and PALJNNCD_00468) or (PALJNNCD_00466 and PALJNNCD_00467 and PALJNNCD_00468 and PALJNNCD_03924) or (PALJNNCD_00466 and PALJNNCD_00467 and PALJNNCD_03655 and PALJNNCD_03924)
   Rhea 29871, 29872; MetaNetX MNXR104964

56. Cadmium (Cd+2) ABC transporter (periplasm) (CD2abcpp), EC 3.6.3.3, 3.6.3.46
   ATP [cytosol] + Cadmium [cytosol] + H2O [cytosol] => ADP [cytosol] + Cadmium [periplasm] + H+ [cytosol] + Phosphate [cytosol]
   Genes: PALJNNCD_04020
   Rhea 12132, 12133; MetaNetX MNXR96495

57. Cadmium (+2) transport in via permease (no H+) (CD2tpp)
   Cadmium [periplasm] => Cadmium [cytosol]
   Rhea 28707, 28708; MetaNetX MNXR96499

58. Cadmium (Cd+2) transport out via proton antiport (periplasm) (CD2t3pp)
   Cadmium [cytosol] + H+ [periplasm] => Cadmium [periplasm] + H+ [cytosol]
   Genes: PALJNNCD_00111 or PALJNNCD_03613
   Rhea 28739, 28740; MetaNetX MNXR96497

59. Cobalt (Co+2) ABC transporter (periplasm) (COBALT2abcpp)
   ATP [cytosol] + Co2+ [cytosol] + H2O [cytosol] => ADP [cytosol] + Co2+ [periplasm] + H+ [cytosol] + Phosphate [cytosol]
   Genes: PALJNNCD_04020
   Rhea 32779, 32780; MetaNetX MNXR96819

60. Cobalt transport in via permease (no H+) (COBALT2tpp)
   Co2+ [periplasm] => Co2+ [cytosol]
   Genes: PALJNNCD_00107 or PALJNNCD_04035
   Rhea 28578, 28579; MetaNetX MNXR96821

61. Cobalt (Co+2) transport out via proton antiport (periplasm) (COBALT2t3pp)
   Co2+ [cytosol] + H+ [periplasm] => Co2+ [periplasm] + H+ [cytosol]
   Genes: PALJNNCD_00111 or PALJNNCD_03613
   MetaNetX MNXR96820

62. Potassium ABC transporter (periplasm) (Kabcpp), EC 3.6.3.10, 3.6.3.12
   ATP [cytosol] + H2O [cytosol] + Potassium [periplasm] => ADP [cytosol] + H+ [cytosol] + Potassium [cytosol] + Phosphate [cytosol]
   Genes: PALJNNCD_01269 or (PALJNNCD_01266 and PALJNNCD_01267) or (PALJNNCD_01267 and PALJNNCD_01268) or (PALJNNCD_01266 and PALJNNCD_01267 and PALJNNCD_01268)
   Rhea 16777, 16778; MetaNetX MNXR100657

63. Potassium transport out via proton antiport (periplasm) (Kt3pp)
   H+ [periplasm] + Potassium [cytosol] => H+ [cytosol] + Potassium [periplasm]
   Genes: PALJNNCD_00424 or PALJNNCD_00632 or PALJNNCD_02307 or PALJNNCD_02377 or PALJNNCD_03233 or PALJNNCD_03460
   Rhea 29467, 29468; MetaNetX MNXR100939

64. Potassium transport in via proton symport (periplasm) (Kt2pp)
   H+ [periplasm] + Potassium [periplasm] => H+ [cytosol] + Potassium [cytosol]
   Genes: PALJNNCD_03376 or PALJNNCD_04525 or (PALJNNCD_03331 and PALJNNCD_04525) or (PALJNNCD_03971 and PALJNNCD_04525) or (PALJNNCD_03331 and PALJNNCD_03971 and PALJNNCD_04525)
   Rhea 28490, 28491; MetaNetX MNXR100951

65. Manganese (Mn+2) transport out via proton antiport (periplasm) (MN2t3pp)
   H+ [periplasm] + Manganese [cytosol] => H+ [cytosol] + Manganese [periplasm]
   Genes: PALJNNCD_00111 or PALJNNCD_03613
   MetaNetX MNXR101669

66. Manganese Mn2 transport via ABC system periplasm (MNabc_1), EC 3.6.3.35
   ATP [cytosol] + H2O [cytosol] + Manganese [periplasm] => ADP [cytosol] + H+ [cytosol] + Manganese [cytosol] + Phosphate [cytosol]
   Genes: PALJNNCD_02344
   Rhea 17365, 17366; MetaNetX MNXR101680

67. Nickle (Ni+2) ABC transporter (periplasm) (NI2abcpp), EC 3.6.3.24
   ATP [cytosol] + H2O [cytosol] + Nickel [cytosol] => ADP [cytosol] + H+ [cytosol] + Nickel [periplasm] + Phosphate [cytosol]
   Genes: PALJNNCD_04020
   Rhea 15557, 15558; MetaNetX MNXR101955

68. Nickel (+2) transport in via permease (no H+) (NI2tpp)
   Nickel [periplasm] => Nickel [cytosol]
   Genes: PALJNNCD_00107 or PALJNNCD_04035
   Rhea 29831, 29832; MetaNetX MNXR101958

69. Nickle (Ni+2) transport out via proton antiport (periplasm) (NI2t3pp)
   H+ [periplasm] + Nickel [cytosol] => H+ [cytosol] + Nickel [periplasm]
   Genes: PALJNNCD_00111 or PALJNNCD_03613
   MetaNetX MNXR101956

70. Nickel transport via ABC system (uptake, periplasm) (NI2uabcpp), EC 3.6.3.24
   ATP [cytosol] + H2O [cytosol] + Nickel [periplasm] => ADP [cytosol] + H+ [cytosol] + Nickel [cytosol] + Phosphate [cytosol]
   Genes: PALJNNCD_00153 or PALJNNCD_01760 or (PALJNNCD_00686 and PALJNNCD_04376) or (PALJNNCD_02907 and PALJNNCD_04376) or (PALJNNCD_02907 and PALJNNCD_02975 and PALJNNCD_04573)
   Rhea 15557, 15558; MetaNetX MNXR101959

71. Nitrite transport in via proton symport, reversible (periplasm) (NO2t2rpp)
   H+ [periplasm] + Nitrite [periplasm] => H+ [cytosol] + Nitrite [cytosol]
   Genes: PALJNNCD_04095
   MetaNetX MNXR101984

72. Nitrate transport in via nitrite antiport (periplasm) (NO3t7pp)
   Nitrite [cytosol] + Nitrate [periplasm] => Nitrite [periplasm] + Nitrate [cytosol]
   Genes: PALJNNCD_04095
   Rhea 28743, 28744; MetaNetX MNXR101995

73. Zinc (Zn+2) ABC transporter, efflux (periplasm) (ZN2abcpp), EC 3.6.3.5
   ATP [cytosol] + H2O [cytosol] + Zinc [cytosol] => ADP [cytosol] + H+ [cytosol] + Phosphate [cytosol] + Zinc [periplasm]
   Genes: PALJNNCD_04020
   Rhea 20621, 20622; MetaNetX MNXR105277

74. Zinc (Zn+2) transport via ABC system (periplasm) (ZNabcpp), EC 3.6.3.5
   ATP [cytosol] + H2O [cytosol] + Zinc [periplasm] => ADP [cytosol] + H+ [cytosol] + Phosphate [cytosol] + Zinc [cytosol]
   Genes: PALJNNCD_02344 or PALJNNCD_02379 or (PALJNNCD_02379 and PALJNNCD_02669) or (PALJNNCD_02667 and PALJNNCD_02669) or (PALJNNCD_02668 and PALJNNCD_02669) or (PALJNNCD_02667 and PALJNNCD_02668 and PALJNNCD_02669)
   Rhea 29795, 29796; MetaNetX MNXR105281

75. Zinc (Zn+2) transport out via proton antiport (periplasm) (ZN2t3pp)
   H+ [periplasm] + Zinc [cytosol] => H+ [cytosol] + Zinc [periplasm]
   Genes: PALJNNCD_00111 or PALJNNCD_03613
   Rhea 28839, 28840; MetaNetX MNXR105278

Boundary reactions, extracellular space, both ways: Selenite.